mitochondrial NADPH production (yeast) in Isoalcanivorax pacificus
Subsystem of Alcanivorax-pacificus (paromita98/RECONSTRUCTION-OF-GENOME-SCALE-METABOLIC-MODEL), a genome-scale metabolic model of Isoalcanivorax pacificus. It holds 33 reactions and 20 genes.

1. ATP:NAD+ 2'-phosphotransferase, EC 2.7.1.23
   ATP + NAD => H+ + ADP + NADP  (cytosol)
   Genes: NZ_CP004387_1_2278804_2277947
   KEGG R00104; MetaNetX MNXR101882

2. ATP:NADH 2'-phosphotransferase, EC 2.7.1.86, 2.7.1.96
   ATP + NADH => H+ + ADP + NADPH  (cytosol)
   Genes: NZ_CP004387_1_1669570_1670655
   KEGG R00105; MetaNetX MNXR106390

3. 2,5-dioxopentanoate:NADP+ 5-oxidoreductase, EC 1.2.1.3, 1.1.1.70
   H2O + NADP + 2,5-Dioxopentanoate <=> 2 H+ + 2-Oxoglutarate + NADPH  (cytosol)
   Genes: NZ_CP004387_1_122227_120842 or NZ_CP004387_1_1313440_1312046 or NZ_CP004387_1_1556292_1557737 or NZ_CP004387_1_1605592_1607118 or NZ_CP004387_1_2084304_2082997 or NZ_CP004387_1_2840648_2839215 or NZ_CP004387_1_773321_771885
   KEGG R00264; MetaNetX MNXR106443

4. Acetaldehyde:NAD+ oxidoreductase, EC 1.2.1.5
   H2O + NAD + Acetaldehyde => 2 H+ + NADH + Acetate  (cytosol)
   Genes: NZ_CP004387_1_122227_120842 or NZ_CP004387_1_1313440_1312046 or NZ_CP004387_1_1556280_1557737 or NZ_CP004387_1_1605592_1607118 or NZ_CP004387_1_2084304_2082997 or NZ_CP004387_1_773321_771885
   KEGG R00710; MetaNetX MNXR95749

5. Acetaldehyde:NADP+ oxidoreductase, EC 1.2.1.4
   H2O + NADP + Acetaldehyde => 2 H+ + NADPH + Acetate  (cytosol)
   Genes: NZ_CP004387_1_1556280_1557737 or NZ_CP004387_1_1605592_1607118 or NZ_CP004387_1_773351_771888
   KEGG R00711; MetaNetX MNXR95750

6. 3-aminopropanal:NAD+ oxidoreductase, EC 1.2.1.5
   2 H+ + NADH + beta-Alanine <=> H2O + NAD + 3-Aminopropanal  (cytosol)
   Genes: NZ_CP004387_1_122227_120842 or NZ_CP004387_1_1313440_1312046 or NZ_CP004387_1_1556280_1557737 or NZ_CP004387_1_1605592_1607118 or NZ_CP004387_1_2084304_2082997 or NZ_CP004387_1_773321_771885
   KEGG R00904; MetaNetX MNXR95748

7. D-Glyceraldehyde:NAD+ oxidoreductase, EC 1.2.1.3, 1.1.1.70
   H2O + NAD + D-Glyceraldehyde => 2 H+ + NADH + Glycerate  (cytosol)
   Genes: NZ_CP004387_1_122227_120842 or NZ_CP004387_1_1313440_1312046 or NZ_CP004387_1_1556292_1557737 or NZ_CP004387_1_1605592_1607118 or NZ_CP004387_1_2084304_2082997 or NZ_CP004387_1_773321_771885
   KEGG R01752; MetaNetX MNXR100310

8. 4-Aminobutyraldehyde:NAD+ oxidoreductase, EC 1.2.1.3, 1.1.1.70
   H2O + NADP + 4-Aminobutanal => 2 H+ + NADPH + GABA  (cytosol)
   Genes: NZ_CP004387_1_122227_120842 or NZ_CP004387_1_1313440_1312046 or NZ_CP004387_1_1556292_1557737 or NZ_CP004387_1_1605592_1607118 or NZ_CP004387_1_2084304_2082997 or NZ_CP004387_1_773321_771885
   KEGG R01986; MetaNetX MNXR94991

9. 4-aminobutanal:NAD+ 1-oxidoreductase, EC 1.2.1.3, 1.1.1.70
   H2O + NAD + 4-Aminobutanal => 2 H+ + NADH + GABA  (cytosol)
   Genes: NZ_CP004387_1_122227_120842 or NZ_CP004387_1_1313440_1312046 or NZ_CP004387_1_1556292_1557737 or NZ_CP004387_1_1605592_1607118 or NZ_CP004387_1_2084304_2082997 or NZ_CP004387_1_773321_771885
   KEGG R02549; MetaNetX MNXR95191

10. Indole-3-acetaldehyde:NAD+ oxidoreductase, EC 1.2.1.3, 1.1.1.70
   H2O + NAD + Indoleacetaldehyde <=> 2 H+ + NADH + Indoleacetate  (cytosol)
   Genes: NZ_CP004387_1_122227_120842 or NZ_CP004387_1_1313440_1312046 or NZ_CP004387_1_1556292_1557737 or NZ_CP004387_1_1605592_1607118 or NZ_CP004387_1_2084304_2082997 or NZ_CP004387_1_773321_771885
   KEGG R02678; MetaNetX MNXR95744

11. 2-Propyn-1-al:NAD+ oxidoreductase, EC 1.2.1.3, 1.1.1.70
   H2O + NAD + 2-Propyn-1-al <=> 2 H+ + NADH + Propynoate  (cytosol)
   Genes: NZ_CP004387_1_122227_120842 or NZ_CP004387_1_1313440_1312046 or NZ_CP004387_1_1556292_1557737 or NZ_CP004387_1_1605592_1607118 or NZ_CP004387_1_2084304_2082997 or NZ_CP004387_1_773321_771885
   KEGG R02940; MetaNetX MNXR107839

12. D-Glucuronolactone:NAD+ oxidoreductase, EC 1.2.1.3, 1.1.1.70
   2 H2O + NAD + Glucurone => 3 H+ + NADH + D-Glucarate  (cytosol)
   Genes: NZ_CP004387_1_122227_120842 or NZ_CP004387_1_1313440_1312046 or NZ_CP004387_1_1556292_1557737 or NZ_CP004387_1_1605592_1607118 or NZ_CP004387_1_2084304_2082997 or NZ_CP004387_1_773321_771885
   KEGG R02957; MetaNetX MNXR95753

13. 4-Trimethylammoniobutanal:NAD+ 1-oxidoreductase, EC 1.2.1.47
   H2O + NAD + 4-Trimethylammoniobutanal <=> 2 H+ + NADH + gamma-butyrobetaine  (cytosol)
   Genes: NZ_CP004387_1_122227_120842 or NZ_CP004387_1_1313383_1312028 or NZ_CP004387_1_1556292_1557737 or NZ_CP004387_1_1605592_1607118 or NZ_CP004387_1_2084304_2082997 or NZ_CP004387_1_2840648_2839215 or NZ_CP004387_1_773321_771885
   KEGG R03283; MetaNetX MNXR108074

14. 3,4-Dihydroxyphenylacetaldehyde:NAD+ oxidoreductase, EC 1.2.1.5
   H2O + NAD + Protocatechuatealdehyde <=> 2 H+ + NADH + Homoprotocatechuate  (cytosol)
   Genes: NZ_CP004387_1_122227_120842 or NZ_CP004387_1_1313440_1312046 or NZ_CP004387_1_1556280_1557737 or NZ_CP004387_1_1605592_1607118 or NZ_CP004387_1_2084304_2082997 or NZ_CP004387_1_773321_771885
   KEGG R03300; MetaNetX MNXR94831

15. (S)-Methylmalonate semialdehyde:NAD+ oxidoreductase, EC 1.2.1.3, 1.1.1.70
   H2O + NAD + 3-Oxo-2-methylpropanoate <=> 2 H+ + NADH + Methylmalonate  (cytosol)
   Genes: NZ_CP004387_1_122227_120842 or NZ_CP004387_1_1313440_1312046 or NZ_CP004387_1_1556292_1557737 or NZ_CP004387_1_1605592_1607118 or NZ_CP004387_1_2084304_2082997 or NZ_CP004387_1_773321_771885

16. Imidazole acetaldehyde:NAD+ oxidoreductase, EC 1.2.1.3, 1.1.1.70
   H2O + NAD + Imidazole acetaldehyde <=> 2 H+ + NADH + 4-Imidazoleacetate  (cytosol)
   Genes: NZ_CP004387_1_122227_120842 or NZ_CP004387_1_1313440_1312046 or NZ_CP004387_1_1556292_1557737 or NZ_CP004387_1_1605592_1607118 or NZ_CP004387_1_2084304_2082997 or NZ_CP004387_1_773321_771885
   KEGG R04065; MetaNetX MNXR95745

17. 3alpha,7alpha-Dihydroxy-5beta-cholestan-26-al:NAD+ oxidoreductase, EC 1.2.1.3, 1.1.1.70
   H2O + NAD + 3alpha,7alpha-Dihydroxy-5beta-cholestan-26-al <=> 2 H+ + NADH + 3alpha,7alpha-Dihydroxy-5beta-cholestanate  (cytosol)
   Genes: NZ_CP004387_1_122227_120842 or NZ_CP004387_1_1313440_1312046 or NZ_CP004387_1_1556292_1557737 or NZ_CP004387_1_1605592_1607118 or NZ_CP004387_1_2084304_2082997 or NZ_CP004387_1_773321_771885
   KEGG R04506; MetaNetX MNXR108934

18. 3,4-Dihydroxymandelaldehyde:NAD+ oxidoreductase, EC 1.2.1.5
   H2O + NAD + 3,4-Dihydroxymandelaldehyde <=> 2 H+ + NADH + Dihydroxymandelic acid  (cytosol)
   Genes: NZ_CP004387_1_122227_120842 or NZ_CP004387_1_1313440_1312046 or NZ_CP004387_1_1556280_1557737 or NZ_CP004387_1_1605592_1607118 or NZ_CP004387_1_2084304_2082997 or NZ_CP004387_1_773321_771885
   KEGG R04882; MetaNetX MNXR109188

19. 3-Methoxy-4-hydroxyphenylglycolaldehyde:NAD+ oxidoreductase, EC 1.2.1.5
   H2O + NAD + 3-Methoxy-4-hydroxyphenylglycolaldehyde <=> 2 H+ + NADH + Vanillylmandelic acid  (cytosol)
   Genes: NZ_CP004387_1_122227_120842 or NZ_CP004387_1_1313440_1312046 or NZ_CP004387_1_1556280_1557737 or NZ_CP004387_1_1605592_1607118 or NZ_CP004387_1_2084304_2082997 or NZ_CP004387_1_773321_771885
   KEGG R04891; MetaNetX MNXR109196

20. 5-Hydroxyindoleacetaldehyde:NAD+ oxidoreductase, EC 1.2.1.3, 1.1.1.70
   H2O + NAD + 5-Hydroxyindoleacetaldehyde <=> 2 H+ + NADH + 5-Hydroxyindoleacetate  (cytosol)
   Genes: NZ_CP004387_1_122227_120842 or NZ_CP004387_1_1313440_1312046 or NZ_CP004387_1_1556292_1557737 or NZ_CP004387_1_1605592_1607118 or NZ_CP004387_1_2084304_2082997 or NZ_CP004387_1_773321_771885
   KEGG R04903; MetaNetX MNXR109205

21. N4-Acetylaminobutanal:NAD+ oxidoreductase, EC 1.2.1.3, 1.1.1.70
   H2O + NAD + N4-Acetylaminobutanal <=> 2 H+ + NADH + 4-Acetamidobutanoate  (cytosol)
   Genes: NZ_CP004387_1_122227_120842 or NZ_CP004387_1_1313440_1312046 or NZ_CP004387_1_1556292_1557737 or NZ_CP004387_1_1605592_1607118 or NZ_CP004387_1_2084304_2082997 or NZ_CP004387_1_773321_771885
   KEGG R05050; MetaNetX MNXR101805

22. 6-Oxohexanoate:NADP oxidoreductase, EC 1.2.1.4
   H2O + NADP + 6-Oxohexanoate <=> 2 H+ + NADPH + Adipate  (cytosol)
   Genes: NZ_CP004387_1_1556292_1557737 or NZ_CP004387_1_1605592_1607118 or NZ_CP004387_1_773321_771864
   KEGG R05099; MetaNetX MNXR109317

23. Chloroacetaldehyde:NAD+ oxidoreductase, EC 1.2.1.3, 1.1.1.70
   H2O + NAD + 2-Chloroethanal <=> 2 H+ + NADH + Chloroacetic acid  (cytosol)
   Genes: NZ_CP004387_1_122227_120842 or NZ_CP004387_1_1313440_1312046 or NZ_CP004387_1_1556292_1557737 or NZ_CP004387_1_1605592_1607118 or NZ_CP004387_1_2084304_2082997 or NZ_CP004387_1_773321_771885
   KEGG R05286; MetaNetX MNXR109457

24. Aldehyde:NAD+ oxidoreductase, EC 1.2.1.3, 1.1.1.70
   H2O + NAD + Perillaldehyde <=> 2 H+ + NADH + Perillic acid  (cytosol)
   Genes: NZ_CP004387_1_122227_120842 or NZ_CP004387_1_1313440_1312046 or NZ_CP004387_1_1556292_1557737 or NZ_CP004387_1_1605592_1607118 or NZ_CP004387_1_2084304_2082997 or NZ_CP004387_1_773321_771885
   KEGG R06366; MetaNetX MNXR110183

25. NADH:ubiquinone oxidoreductase, EC 7.1.1.2, 1.6.5.3
   H+ + NADH + Q => NAD + QH2  (cytosol)
   Genes: (NZ_CP004387_1_2237000_2235786 and NZ_CP004387_1_2237654_2237043 and NZ_CP004387_1_2238341_2237721 and NZ_CP004387_1_2239140_2238376 and NZ_CP004387_1_2240390_2239161 and NZ_CP004387_1_2241739_2240396) or NZ_CP004387_1_2672573_2674123

26. 1-octanal dehydrogenase (NAD+), EC 1.2.1.3, 1.1.1.70
   H2O + NAD + octanal <=> 2 H+ + NADH + octanoate  (cytosol)
   Genes: NZ_CP004387_1_122227_120842 or NZ_CP004387_1_1313440_1312046 or NZ_CP004387_1_1556292_1557737 or NZ_CP004387_1_1605592_1607118 or NZ_CP004387_1_2084304_2082997 or NZ_CP004387_1_773321_771885
   MetaNetX MNXR95760

27. fatty aldehyde dehydrogenase, EC 1.2.1.3, 1.1.1.70
   H2O + NAD + 1-Octanal <=> 2 H+ + NADH + octanoate  (cytosol)
   Genes: NZ_CP004387_1_122227_120842 or NZ_CP004387_1_1313440_1312046 or NZ_CP004387_1_1556292_1557737 or NZ_CP004387_1_1605592_1607118 or NZ_CP004387_1_2084304_2082997 or NZ_CP004387_1_773321_771885

28. NAD kinase (GTP), EC 2.7.1.23
   NAD + GTP => H+ + NADP + GDP  (cytosol)
   Genes: NZ_CP004387_1_2278804_2277947

29. NAD kinase (dATP), EC 2.7.1.23
   NAD + dATP => H+ + NADP + dADP  (cytosol)
   Genes: NZ_CP004387_1_2278804_2277947

30. NAD kinase (dGTP), EC 2.7.1.23
   NAD + dGTP => H+ + NADP + dGDP  (cytosol)
   Genes: NZ_CP004387_1_2278804_2277947

31. NAD kinase (dCTP), EC 2.7.1.23
   NAD + dCTP => H+ + NADP + dCDP  (cytosol)
   Genes: NZ_CP004387_1_2278804_2277947

32. NAD kinase (dTTP), EC 2.7.1.23
   NAD + TTP => H+ + NADP + dTDP  (cytosol)
   Genes: NZ_CP004387_1_2278804_2277947

33. 3-Butyn-1-al:NAD+ oxidoreductase, EC 1.2.1.3, 1.1.1.70
   H2O + NAD + 3-Butyn-1-al <=> 2 H+ + NADH + 3-Butynoate  (cytosol)
   Genes: NZ_CP004387_1_122227_120842 or NZ_CP004387_1_1313440_1312046 or NZ_CP004387_1_1556292_1557737 or NZ_CP004387_1_1605592_1607118 or NZ_CP004387_1_2084304_2082997 or NZ_CP004387_1_773321_771885

Genes: NZ_CP004387_1_2278804_2277947, NZ_CP004387_1_1669570_1670655, NZ_CP004387_1_122227_120842, NZ_CP004387_1_1313440_1312046, NZ_CP004387_1_1556292_1557737, NZ_CP004387_1_1605592_1607118, NZ_CP004387_1_2084304_2082997, NZ_CP004387_1_2840648_2839215, NZ_CP004387_1_773321_771885, NZ_CP004387_1_1556280_1557737, NZ_CP004387_1_773351_771888, NZ_CP004387_1_1313383_1312028, NZ_CP004387_1_773321_771864, NZ_CP004387_1_2237000_2235786, NZ_CP004387_1_2237654_2237043, NZ_CP004387_1_2238341_2237721, NZ_CP004387_1_2239140_2238376, NZ_CP004387_1_2240390_2239161, NZ_CP004387_1_2241739_2240396, NZ_CP004387_1_2672573_2674123